One subsystem of LPL_RA11 (Devlin-Moyer/macaw), a genome-scale metabolic model of Lactiplantibacillus plantarum WCFS1: 3 reactions and 3 genes.

reaction | equation | compartment | EC | gene rule | PMID
lipoate adenylyl transferase;lipoate-protein ligase;lipoate-ATP adenylate transferase | ATP + (R)-lipoate + H+ -> lipoyl-adenylate + diphosphate | system | - | lp_2643 or lp_2734 | -
lipoatemdashprotein ligase | Gcv-H + lipoyl-adenylate -> AMP + PROTEIN-LIPOYLLYSINE + 2 H+ | system | - | lp_2643 | -
lipoyl-[GcvH]:protein N-lipoyltamidoransferase | 3-methylcrotonoyl-CoA-carboxylase-lysine + PROTEIN-LIPOYLLYSINE <-> Gcv-H + Lipoyl-Protein-N6-lipoyllysine | system | 2.3.1.200 | lp_0477 | -

Genes: lp_2643, lp_2734, lp_0477

Subsystem: lipoate salvage II